Transport in Bacteroides stercoris
Subsystem of 46506.2062 (emmamglass/PATHGENN), a genome-scale metabolic model of Bacteroides stercoris. It holds 33 reactions.
The model file names no subsystems; reactions are grouped by the subsystem or pathway that their identifiers have in BiGG, VMH, KEGG or MetaCyc, so a group may be only a fragment of its pathway.

reaction | equation | compartment | EC | gene rule | PMID
rxn08947_c: manganese transport in via permease (no H+) | Mn2+ [extracellular] → Mn2+ [cytosol] | several | - | - | -
rxn08786_c: L-leucine transport via diffusion (extracellular to periplasm) | L-Leucine [extracellular] → L-Leucine [cytosol] | several | - | - | -
rxn08188_c: calcium / sodium antiporter (1:1) | Ca2+ [extracellular] + Na+ [extracellular] → Ca2+ [cytosol] + Na+ [cytosol] | several | - | - | -
rxn05206_c: Potassium uptake | K+ [extracellular] → K+ [cytosol] | several | 1.A.1.-.- | - | -
rxn05616_c: magnesium transport in/out via permease (no H+) | Mg [extracellular] → Mg [cytosol] | several | 1.A.35.-.- | - | -
rxn10867_c: Nicotinamide Transport | Nicotinamide [extracellular] → Nicotinamide [cytosol] | several | - | - | -
rxn08856_c: L-lysine transport via diffusion (extracellular to periplasm) | L-Lysine [extracellular] → L-Lysine [cytosol] | several | - | - | -
rxn08721_c: L-histidine transport via diffusion (extracellular to periplasm) | L-Histidine [extracellular] → L-Histidine [cytosol] | several | - | - | -
rxn08241_c: cobalt (Co+2) transport via diffusion (extracellular to periplasm) | Co2+ [extracellular] → Co2+ [cytosol] | several | - | - | -
rxn29369_c: Trans-Rxnavi-26433.Ce.Brachyexp.2-Deoxyribose_2-Deoxyribose | Thyminose [extracellular] → Thyminose [cytosol] | several | - | - | -
rxn08284_c: L-cysteine transport via diffusion (extracellular to periplasm) | L-Cysteine [extracellular] → L-Cysteine [cytosol] | several | - | - | -
rxn09339_c: L-tyrosine transport via diffusion (extracellular to periplasm) | L-Tyrosine [extracellular] → L-Tyrosine [cytosol] | several | - | - | -
rxn08234_c: chloride (Cl-1) transport via diffusion (extracellular to periplasm) | Cl- [extracellular] → Cl- [cytosol] | several | - | - | -
rxn05224_c: Riboflavin permease | Riboflavin [extracellular] → Riboflavin [cytosol] | several | - | - | -
rxn29122_c: TRANS-RXN0-240.cp | BIOT [extracellular] → BIOT [cytosol] | several | - | - | -
COG3601_c: Pyridoxine active transporter | H2O [cytosol] + ATP [cytosol] + Pyridoxol [extracellular] → ADP [cytosol] + Phosphate [cytosol] + H+ [cytosol] + Pyridoxol [cytosol] | several | - | - | -
rxn08155_c: L-arginine transport via diffusion (extracellular to periplasm) | L-Arginine [extracellular] → L-Arginine [cytosol] | several | - | - | -
rxn08920_c: L-methionine transport via diffusion (extracellular to periplasm) | L-Methionine [extracellular] → L-Methionine [cytosol] | several | - | - | -
rxn05245_c: Trans-Rxnbwi-115362.Ce.Maizeexp.Val_Val | L-Valine [extracellular] → L-Valine [cytosol] | several | - | - | -
rxn05222_c: tryptophan uptake | L-Tryptophan [extracellular] → L-Tryptophan [cytosol] | several | - | - | -
rxn08738_c: Hypoxanthine transport (periplasm) | HYXN [extracellular] → HYXN [cytosol] | several | - | - | -
rxn08747_c: L-isoleucine transport via diffusion (extracellular to periplasm) | L-Isoleucine [extracellular] → L-Isoleucine [cytosol] | several | - | - | -
rxn09121_c: phosphate transport via diffusion (extracellular to periplasm) | Phosphate [extracellular] → Phosphate [cytosol] | several | - | - | -
rxn29888_c: Folate Transport (Plasma Membrane) | Folate [extracellular] → Folate [cytosol] | several | - | - | -
rxn09193_c: L-proline transport via diffusion (extracellular to periplasm) | L-Proline [extracellular] → L-Proline [cytosol] | several | - | - | -
rxn05226_c: D-Glucose Transport Via Pep:Pyr Pts | D-Glucose [extracellular] + Phosphoenolpyruvate [cytosol] → Pyruvate [cytosol] + D-glucose-6-phosphate [cytosol] | several | - | - | -
rxn05220_c: Trans-Rxnbwi-115362.Ce.Maizeexp.Asn_Asn | L-Asparagine [extracellular] → L-Asparagine [cytosol] | several | - | - | -
rxn09248_c: L-serine transport via diffusion (extracellular to periplasm) | L-Serine [extracellular] → L-Serine [cytosol] | several | - | - | -
rxn09865_c: aspartate-glutamate peroxisomal shuttle | L-Glutamate [extracellular] + L-Aspartate [extracellular] → L-Glutamate [cytosol] + L-Aspartate [cytosol] | several | - | - | -
rxn09307_c: L-threonine transport via diffusion (extracellular to periplasm) | L-Threonine [extracellular] → L-Threonine [cytosol] | several | - | - | -
rxn09118_c: L-phenylalanine transport via diffusion (extracellular to periplasm) | L-Phenylalanine [extracellular] → L-Phenylalanine [cytosol] | several | - | - | -
rxn05218_c: Trans-Rxnbwi-115362.Ce.Maizeexp.Gly_Gly | Glycine [extracellular] → Glycine [cytosol] | several | - | - | -
rxn08625_c: L-glutamine transport via diffusion (extracellular to periplasm) | L-Glutamine [extracellular] → L-Glutamine [cytosol] | several | - | - | -